# Fatty acid metabolism - Aromatoleum aromaticum
KEGG pathway eba01212
Organism: Aromatoleum aromaticum (Prokaryotes > Bacteria > Betaproteobacteria > Aromatoleum)
Projected from a reference pathway through KEGG orthologs, so not all of it need apply to this organism.
Class: Pathway map

## Fatty acid biosynthesis, elongation (module M00083, complete in this genome)
Step 1: Acetyl-[acyl-carrier protein] + Malonyl-[acyl-carrier protein] => Acetoacetyl-[acp]. Acetyl-[acyl-carrier protein] + Malonyl-[acyl-carrier protein] <=> Acetoacetyl-[acp] + CO2 + Acyl-carrier protein (R04355, EC 2.3.1.179, 2.3.1.41). Catalysed by 3-oxoacyl-[acyl-carrier-protein] synthase I: fabF1 (ebA7072); 3-oxoacyl-[acyl-carrier-protein] synthase II: fabF (ebA5459).
Step 2: Acetoacetyl-[acp] => (3R)-3-Hydroxybutanoyl-[acyl-carrier protein]. (3R)-3-Hydroxybutanoyl-[acyl-carrier protein] + NADP+ <=> Acetoacetyl-[acp] + NADPH + H+ (R04533, EC 1.1.1.100). Catalysed by 3-oxoacyl-[acyl-carrier protein] reductase: bzdZ (ebA5300), fabG (ebA5457), fabG1 (ebA7075).
Step 3: (3R)-3-Hydroxybutanoyl-[acyl-carrier protein] => But-2-enoyl-[acyl-carrier protein]. (3R)-3-Hydroxybutanoyl-[acyl-carrier protein] <=> But-2-enoyl-[acyl-carrier protein] + H2O (R04428, EC 4.2.1.59). Catalysed by 3-hydroxyacyl-[acyl-carrier-protein] dehydratase: fabZ (ebA5999).
Step 4: But-2-enoyl-[acyl-carrier protein] => Butyryl-[acp]. Butyryl-[acp] + NAD+ <=> But-2-enoyl-[acyl-carrier protein] + NADH + H+ (R04429, EC 1.3.1.9). Catalysed by enoyl-[acyl-carrier protein] reductase I: fabI (ebA6664). Alternatively: Butyryl-[acp] + NADP+ <=> But-2-enoyl-[acyl-carrier protein] + NADPH + H+ (R04430, EC 1.3.1.10). Catalysed by enoyl-[acyl-carrier protein] reductase I: fabI.
Step 5: Butyryl-[acp] + Malonyl-[acyl-carrier protein] => 3-Oxohexanoyl-[acp]. Butyryl-[acp] + Malonyl-[acyl-carrier protein] <=> 3-Oxohexanoyl-[acp] + CO2 + Acyl-carrier protein (R04952, EC 2.3.1.179, 2.3.1.41). Catalysed by 3-oxoacyl-[acyl-carrier-protein] synthase I: fabF1; 3-oxoacyl-[acyl-carrier-protein] synthase II: fabF.
Step 6: 3-Oxohexanoyl-[acp] => (3R)-3-Hydroxyhexanoyl-[acyl-carrier protein]. (3R)-3-Hydroxyhexanoyl-[acyl-carrier protein] + NADP+ <=> 3-Oxohexanoyl-[acp] + NADPH + H+ (R04953, EC 1.1.1.100). Catalysed by 3-oxoacyl-[acyl-carrier protein] reductase: bzdZ, fabG, fabG1.
Step 7: (3R)-3-Hydroxyhexanoyl-[acyl-carrier protein] => trans-Hex-2-enoyl-[acp]. (3R)-3-Hydroxyhexanoyl-[acyl-carrier protein] <=> trans-Hex-2-enoyl-[acp] + H2O (R04954, EC 4.2.1.59). Catalysed by 3-hydroxyacyl-[acyl-carrier-protein] dehydratase: fabZ.
Step 8: trans-Hex-2-enoyl-[acp] => Hexanoyl-[acp]. Hexanoyl-[acp] + NAD+ <=> trans-Hex-2-enoyl-[acp] + NADH + H+ (R04955, EC 1.3.1.9). Catalysed by enoyl-[acyl-carrier protein] reductase I: fabI. Alternatively: Hexanoyl-[acp] + NADP+ <=> trans-Hex-2-enoyl-[acp] + NADPH + H+ (R04956, EC 1.3.1.10). Catalysed by enoyl-[acyl-carrier protein] reductase I: fabI.
Step 9: Hexanoyl-[acp] + Malonyl-[acyl-carrier protein] => 3-Oxooctanoyl-[acp]. Hexanoyl-[acp] + Malonyl-[acyl-carrier protein] <=> 3-Oxooctanoyl-[acp] + CO2 + Acyl-carrier protein (R04957, EC 2.3.1.179, 2.3.1.41). Catalysed by 3-oxoacyl-[acyl-carrier-protein] synthase I: fabF1; 3-oxoacyl-[acyl-carrier-protein] synthase II: fabF.
Step 10: 3-Oxooctanoyl-[acp] => (3R)-3-Hydroxyoctanoyl-[acyl-carrier protein]. (3R)-3-Hydroxyoctanoyl-[acyl-carrier protein] + NADP+ <=> 3-Oxooctanoyl-[acp] + NADPH + H+ (R04536, EC 1.1.1.100). Catalysed by 3-oxoacyl-[acyl-carrier protein] reductase: bzdZ, fabG, fabG1.
Step 11: (3R)-3-Hydroxyoctanoyl-[acyl-carrier protein] => trans-Oct-2-enoyl-[acp]. (3R)-3-Hydroxyoctanoyl-[acyl-carrier protein] <=> trans-Oct-2-enoyl-[acp] + H2O (R04537, EC 4.2.1.59). Catalysed by 3-hydroxyacyl-[acyl-carrier-protein] dehydratase: fabZ.
Step 12: trans-Oct-2-enoyl-[acp] => Octanoyl-[acp]. Octanoyl-[acp] + NAD+ <=> trans-Oct-2-enoyl-[acp] + NADH + H+ (R04958, EC 1.3.1.9). Catalysed by enoyl-[acyl-carrier protein] reductase I: fabI. Alternatively: Octanoyl-[acp] + NADP+ <=> trans-Oct-2-enoyl-[acp] + NADPH + H+ (R04959, EC 1.3.1.10). Catalysed by enoyl-[acyl-carrier protein] reductase I: fabI.
Step 13: Octanoyl-[acp] + Malonyl-[acyl-carrier protein] => 3-Oxodecanoyl-[acp]. Octanoyl-[acp] + Malonyl-[acyl-carrier protein] <=> 3-Oxodecanoyl-[acp] + CO2 + Acyl-carrier protein (R04960, EC 2.3.1.179, 2.3.1.41). Catalysed by 3-oxoacyl-[acyl-carrier-protein] synthase I: fabF1; 3-oxoacyl-[acyl-carrier-protein] synthase II: fabF.
Step 14: 3-Oxodecanoyl-[acp] => (3R)-3-Hydroxydecanoyl-[acyl-carrier protein]. (3R)-3-Hydroxydecanoyl-[acyl-carrier protein] + NADP+ <=> 3-Oxodecanoyl-[acp] + NADPH (R04534, EC 1.1.1.100). Catalysed by 3-oxoacyl-[acyl-carrier protein] reductase: bzdZ, fabG, fabG1.
Step 15: (3R)-3-Hydroxydecanoyl-[acyl-carrier protein] => trans-Dec-2-enoyl-[acp]. (3R)-3-Hydroxydecanoyl-[acyl-carrier protein] <=> trans-Dec-2-enoyl-[acp] + H2O (R04535, EC 4.2.1.59). Catalysed by 3-hydroxyacyl-[acyl-carrier-protein] dehydratase: fabZ.
Step 16: trans-Dec-2-enoyl-[acp] => Decanoyl-[acp]. Decanoyl-[acp] + NAD+ <=> trans-Dec-2-enoyl-[acp] + NADH + H+ (R04961, EC 1.3.1.9). Catalysed by enoyl-[acyl-carrier protein] reductase I: fabI. Alternatively: Decanoyl-[acp] + NADP+ <=> trans-Dec-2-enoyl-[acp] + NADPH + H+ (R04962, EC 1.3.1.10). Catalysed by enoyl-[acyl-carrier protein] reductase I: fabI.
Step 17: Decanoyl-[acp] + Malonyl-[acyl-carrier protein] => 3-Oxododecanoyl-[acp]. Decanoyl-[acp] + Malonyl-[acyl-carrier protein] <=> 3-Oxododecanoyl-[acp] + CO2 + Acyl-carrier protein (R04963, EC 2.3.1.179, 2.3.1.41). Catalysed by 3-oxoacyl-[acyl-carrier-protein] synthase I: fabF1; 3-oxoacyl-[acyl-carrier-protein] synthase II: fabF.
Step 18: 3-Oxododecanoyl-[acp] => (3R)-3-Hydroxydodecanoyl-[acyl-carrier protein]. (3R)-3-Hydroxydodecanoyl-[acyl-carrier protein] + NADP+ <=> 3-Oxododecanoyl-[acp] + NADPH + H+ (R04964, EC 1.1.1.100). Catalysed by 3-oxoacyl-[acyl-carrier protein] reductase: bzdZ, fabG, fabG1.
Step 19: (3R)-3-Hydroxydodecanoyl-[acyl-carrier protein] => trans-Dodec-2-enoyl-[acp]. (3R)-3-Hydroxydodecanoyl-[acyl-carrier protein] <=> trans-Dodec-2-enoyl-[acp] + H2O (R04965, EC 4.2.1.59). Catalysed by 3-hydroxyacyl-[acyl-carrier-protein] dehydratase: fabZ.
Step 20: trans-Dodec-2-enoyl-[acp] => Dodecanoyl-[acyl-carrier protein]. Dodecanoyl-[acyl-carrier protein] + NAD+ <=> trans-Dodec-2-enoyl-[acp] + NADH + H+ (R04724, EC 1.3.1.9). Catalysed by enoyl-[acyl-carrier protein] reductase I: fabI. Alternatively: Dodecanoyl-[acyl-carrier protein] + NADP+ <=> trans-Dodec-2-enoyl-[acp] + NADPH + H+ (R04725, EC 1.3.1.10). Catalysed by enoyl-[acyl-carrier protein] reductase I: fabI.
Step 21: Dodecanoyl-[acyl-carrier protein] + Malonyl-[acyl-carrier protein] => 3-Oxotetradecanoyl-[acp]. Dodecanoyl-[acyl-carrier protein] + Malonyl-[acyl-carrier protein] <=> 3-Oxotetradecanoyl-[acp] + CO2 + Acyl-carrier protein (R04726, EC 2.3.1.179, 2.3.1.41). Catalysed by 3-oxoacyl-[acyl-carrier-protein] synthase I: fabF1; 3-oxoacyl-[acyl-carrier-protein] synthase II: fabF.
Step 22: 3-Oxotetradecanoyl-[acp] => (3R)-3-Hydroxytetradecanoyl-[acyl-carrier protein]. (3R)-3-Hydroxytetradecanoyl-[acyl-carrier protein] + NADP+ <=> 3-Oxotetradecanoyl-[acp] + NADPH + H+ (R04566, EC 1.1.1.100). Catalysed by 3-oxoacyl-[acyl-carrier protein] reductase: bzdZ, fabG, fabG1.
Step 23: (3R)-3-Hydroxytetradecanoyl-[acyl-carrier protein] => trans-Tetradec-2-enoyl-[acp]. (3R)-3-Hydroxytetradecanoyl-[acyl-carrier protein] <=> trans-Tetradec-2-enoyl-[acp] + H2O (R04568, EC 4.2.1.59). Catalysed by 3-hydroxyacyl-[acyl-carrier-protein] dehydratase: fabZ.
Step 24: trans-Tetradec-2-enoyl-[acp] => Tetradecanoyl-[acp]. Tetradecanoyl-[acp] + NAD+ <=> trans-Tetradec-2-enoyl-[acp] + NADH + H+ (R04966, EC 1.3.1.9). Catalysed by enoyl-[acyl-carrier protein] reductase I: fabI. Alternatively: Tetradecanoyl-[acp] + NADP+ <=> trans-Tetradec-2-enoyl-[acp] + NADPH + H+ (R04967, EC 1.3.1.10). Catalysed by enoyl-[acyl-carrier protein] reductase I: fabI.
Step 25: Tetradecanoyl-[acp] + Malonyl-[acyl-carrier protein] => 3-Oxohexadecanoyl-[acp]. Tetradecanoyl-[acp] + Malonyl-[acyl-carrier protein] <=> 3-Oxohexadecanoyl-[acp] + CO2 + Acyl-carrier protein (R04968, EC 2.3.1.179, 2.3.1.41). Catalysed by 3-oxoacyl-[acyl-carrier-protein] synthase I: fabF1; 3-oxoacyl-[acyl-carrier-protein] synthase II: fabF.
Step 26: 3-Oxohexadecanoyl-[acp] => (3R)-3-Hydroxypalmitoyl-[acyl-carrier protein]. (3R)-3-Hydroxypalmitoyl-[acyl-carrier protein] + NADP+ <=> 3-Oxohexadecanoyl-[acp] + NADPH + H+ (R04543, EC 1.1.1.100). Catalysed by 3-oxoacyl-[acyl-carrier protein] reductase: bzdZ, fabG, fabG1.
Step 27: (3R)-3-Hydroxypalmitoyl-[acyl-carrier protein] => trans-Hexadec-2-enoyl-[acp]. (3R)-3-Hydroxypalmitoyl-[acyl-carrier protein] <=> trans-Hexadec-2-enoyl-[acp] + H2O (R04544, EC 4.2.1.59). Catalysed by 3-hydroxyacyl-[acyl-carrier-protein] dehydratase: fabZ.
Step 28: trans-Hexadec-2-enoyl-[acp] => Hexadecanoyl-[acp]. Hexadecanoyl-[acp] + NAD+ <=> trans-Hexadec-2-enoyl-[acp] + NADH + H+ (R04969, EC 1.3.1.9). Catalysed by enoyl-[acyl-carrier protein] reductase I: fabI. Alternatively: Hexadecanoyl-[acp] + NADP+ <=> trans-Hexadec-2-enoyl-[acp] + NADPH + H+ (R04970, EC 1.3.1.10). Catalysed by enoyl-[acyl-carrier protein] reductase I: fabI.

## beta-Oxidation (module M00087, complete in this genome)
Step 1: Palmitoyl-CoA => trans-Hexadec-2-enoyl-CoA. Palmitoyl-CoA + FAD <=> trans-Hexadec-2-enoyl-CoA + FADH2 (R01279, EC 1.3.8.7, 1.3.99.-). Catalysed by acyl-CoA dehydrogenase: ebA5641, p2A380, p2A9; acyl-CoA dehydrogenase: fadE (c1A18).
Step 2: trans-Hexadec-2-enoyl-CoA <=> (S)-3-Hydroxyhexadecanoyl-CoA. (S)-3-Hydroxyhexadecanoyl-CoA <=> trans-Hexadec-2-enoyl-CoA + H2O (R04738, EC 4.2.1.17). Catalysed by enoyl-CoA hydratase: c2A174, ech (ebA1321), paaF (ebA5732); 3-hydroxyacyl-CoA dehydrogenase / enoyl-CoA hydratase / 3-hydroxybutyryl-CoA epimerase: fadB (c1A208).
Step 3: (S)-3-Hydroxyhexadecanoyl-CoA <=> 3-Oxopalmitoyl-CoA. (S)-3-Hydroxyhexadecanoyl-CoA + NAD+ <=> 3-Oxopalmitoyl-CoA + NADH + H+ (R04737, EC 1.1.1.35). Catalysed by 3-hydroxyacyl-CoA dehydrogenase / enoyl-CoA hydratase / 3-hydroxybutyryl-CoA epimerase: fadB; 3-hydroxyacyl-CoA dehydrogenase: ebA2315, ebA5620.
Step 4: 3-Oxopalmitoyl-CoA <=> Tetradecanoyl-CoA + Acetyl-CoA. Tetradecanoyl-CoA + Acetyl-CoA <=> CoA + 3-Oxopalmitoyl-CoA (R03991, EC 2.3.1.16). Catalysed by acetyl-CoA acyltransferase: ebA2314, ditO (p2A394).
Step 5: Tetradecanoyl-CoA => trans-Tetradec-2-enoyl-CoA. Tetradecanoyl-CoA + FAD <=> trans-Tetradec-2-enoyl-CoA + FADH2 (R03990, EC 1.3.8.7, 1.3.99.-). Catalysed by acyl-CoA dehydrogenase: ebA5641, p2A380, p2A9; acyl-CoA dehydrogenase: fadE.
Step 6: trans-Tetradec-2-enoyl-CoA <=> (S)-3-Hydroxytetradecanoyl-CoA. (S)-3-Hydroxytetradecanoyl-CoA <=> trans-Tetradec-2-enoyl-CoA + H2O (R04740, EC 4.2.1.17). Catalysed by enoyl-CoA hydratase: c2A174, ech, paaF; 3-hydroxyacyl-CoA dehydrogenase / enoyl-CoA hydratase / 3-hydroxybutyryl-CoA epimerase: fadB.
Step 7: (S)-3-Hydroxytetradecanoyl-CoA <=> 3-Oxotetradecanoyl-CoA. (S)-3-Hydroxytetradecanoyl-CoA + NAD+ <=> 3-Oxotetradecanoyl-CoA + NADH (R04739, EC 1.1.1.35). Catalysed by 3-hydroxyacyl-CoA dehydrogenase / enoyl-CoA hydratase / 3-hydroxybutyryl-CoA epimerase: fadB; 3-hydroxyacyl-CoA dehydrogenase: ebA2315, ebA5620.
Step 8: 3-Oxotetradecanoyl-CoA <=> Lauroyl-CoA + Acetyl-CoA. Lauroyl-CoA + Acetyl-CoA <=> CoA + 3-Oxotetradecanoyl-CoA (R03858, EC 2.3.1.16). Catalysed by acetyl-CoA acyltransferase: ebA2314, ditO.
Step 9: Lauroyl-CoA => 2-trans-Dodecenoyl-CoA. Lauroyl-CoA + FAD <=> 2-trans-Dodecenoyl-CoA + FADH2 (R03857, EC 1.3.8.7, 1.3.99.-). Catalysed by acyl-CoA dehydrogenase: ebA5641, p2A380, p2A9; acyl-CoA dehydrogenase: fadE.
Step 10: 2-trans-Dodecenoyl-CoA <=> (S)-3-Hydroxydodecanoyl-CoA. (S)-3-Hydroxydodecanoyl-CoA <=> 2-trans-Dodecenoyl-CoA + H2O (R04170, EC 4.2.1.17). Catalysed by enoyl-CoA hydratase: c2A174, ech, paaF; 3-hydroxyacyl-CoA dehydrogenase / enoyl-CoA hydratase / 3-hydroxybutyryl-CoA epimerase: fadB.
Step 11: (S)-3-Hydroxydodecanoyl-CoA <=> 3-Oxododecanoyl-CoA. (S)-3-Hydroxydodecanoyl-CoA + NAD+ <=> 3-Oxododecanoyl-CoA + NADH + H+ (R04741, EC 1.1.1.35). Catalysed by 3-hydroxyacyl-CoA dehydrogenase / enoyl-CoA hydratase / 3-hydroxybutyryl-CoA epimerase: fadB; 3-hydroxyacyl-CoA dehydrogenase: ebA2315, ebA5620.
Step 12: 3-Oxododecanoyl-CoA <=> Decanoyl-CoA + Acetyl-CoA. Decanoyl-CoA + Acetyl-CoA <=> CoA + 3-Oxododecanoyl-CoA (R04742, EC 2.3.1.16). Catalysed by acetyl-CoA acyltransferase: ebA2314, ditO.
Step 13: Decanoyl-CoA => trans-Dec-2-enoyl-CoA. Decanoyl-CoA + FAD <=> trans-Dec-2-enoyl-CoA + FADH2 (R04754, EC 1.3.8.7, 1.3.99.-). Catalysed by acyl-CoA dehydrogenase: ebA5641, p2A380, p2A9; acyl-CoA dehydrogenase: fadE.
Step 14: trans-Dec-2-enoyl-CoA <=> (S)-Hydroxydecanoyl-CoA. (S)-Hydroxydecanoyl-CoA <=> trans-Dec-2-enoyl-CoA + H2O (R04744, EC 4.2.1.17). Catalysed by enoyl-CoA hydratase: c2A174, ech, paaF; 3-hydroxyacyl-CoA dehydrogenase / enoyl-CoA hydratase / 3-hydroxybutyryl-CoA epimerase: fadB.
Step 15: (S)-Hydroxydecanoyl-CoA <=> 3-Oxodecanoyl-CoA. (S)-Hydroxydecanoyl-CoA + NAD+ <=> 3-Oxodecanoyl-CoA + NADH + H+ (R04743, EC 1.1.1.35). Catalysed by 3-hydroxyacyl-CoA dehydrogenase: ebA2315, ebA5620.
Step 16: 3-Oxodecanoyl-CoA <=> Octanoyl-CoA + Acetyl-CoA. Octanoyl-CoA + Acetyl-CoA <=> CoA + 3-Oxodecanoyl-CoA (R03778, EC 2.3.1.16). Catalysed by acetyl-CoA acyltransferase: ebA2314, ditO.
Step 17: Octanoyl-CoA => trans-Oct-2-enoyl-CoA. Octanoyl-CoA + FAD <=> trans-Oct-2-enoyl-CoA + FADH2 (R03777, EC 1.3.8.7, 1.3.99.-). Catalysed by acyl-CoA dehydrogenase: ebA5641, p2A380, p2A9; acyl-CoA dehydrogenase: fadE.
Step 18: trans-Oct-2-enoyl-CoA <=> (S)-3-Hydroxyoctanoyl-CoA. (S)-3-Hydroxyoctanoyl-CoA <=> trans-Oct-2-enoyl-CoA + H2O (R04746, EC 4.2.1.17). Catalysed by enoyl-CoA hydratase: c2A174, ech, paaF; 3-hydroxyacyl-CoA dehydrogenase / enoyl-CoA hydratase / 3-hydroxybutyryl-CoA epimerase: fadB.
Step 19: (S)-3-Hydroxyoctanoyl-CoA <=> 3-Oxooctanoyl-CoA. (S)-3-Hydroxyoctanoyl-CoA + NAD+ <=> 3-Oxooctanoyl-CoA + NADH + H+ (R04745, EC 1.1.1.35). Catalysed by 3-hydroxyacyl-CoA dehydrogenase / enoyl-CoA hydratase / 3-hydroxybutyryl-CoA epimerase: fadB; 3-hydroxyacyl-CoA dehydrogenase: ebA2315, ebA5620.
Step 20: 3-Oxooctanoyl-CoA <=> Hexanoyl-CoA + Acetyl-CoA. Hexanoyl-CoA + Acetyl-CoA <=> CoA + 3-Oxooctanoyl-CoA (R04747, EC 2.3.1.16). Catalysed by acetyl-CoA acyltransferase: ebA2314, ditO.
Step 21: Hexanoyl-CoA => trans-Hex-2-enoyl-CoA. Hexanoyl-CoA + FAD <=> trans-Hex-2-enoyl-CoA + FADH2 (R04751, EC 1.3.8.1, 1.3.8.7, 1.3.99.-). Catalysed by butyryl-CoA dehydrogenase: ebA3640; acyl-CoA dehydrogenase: ebA5641, p2A380, p2A9; acyl-CoA dehydrogenase: fadE.
Step 22: trans-Hex-2-enoyl-CoA <=> (S)-Hydroxyhexanoyl-CoA. (S)-Hydroxyhexanoyl-CoA <=> trans-Hex-2-enoyl-CoA + H2O (R04749, EC 4.2.1.17). Catalysed by enoyl-CoA hydratase: c2A174, ech, paaF; 3-hydroxyacyl-CoA dehydrogenase / enoyl-CoA hydratase / 3-hydroxybutyryl-CoA epimerase: fadB.
Step 23: (S)-Hydroxyhexanoyl-CoA <=> 3-Oxohexanoyl-CoA. (S)-Hydroxyhexanoyl-CoA + NAD+ <=> 3-Oxohexanoyl-CoA + NADH + H+ (R04748, EC 1.1.1.35). Catalysed by 3-hydroxyacyl-CoA dehydrogenase / enoyl-CoA hydratase / 3-hydroxybutyryl-CoA epimerase: fadB; 3-hydroxyacyl-CoA dehydrogenase: ebA2315, ebA5620.
Step 24: 3-Oxohexanoyl-CoA <=> Butanoyl-CoA + Acetyl-CoA. Acetyl-CoA + Butanoyl-CoA <=> CoA + 3-Oxohexanoyl-CoA (R01177, EC 2.3.1.16, 2.3.1.9). Catalysed by acetyl-CoA C-acetyltransferase: fadA (c1A212), ebA3639, ebA5202, ebA5319, ebA5673, tioL (p2A409); acetyl-CoA acyltransferase: ebA2314, ditO.
Step 25: Butanoyl-CoA <=> Crotonoyl-CoA. Butanoyl-CoA + FAD <=> FADH2 + Crotonoyl-CoA (R01175, EC 1.3.8.1, 1.3.8.7, 1.3.99.-). Catalysed by butyryl-CoA dehydrogenase: ebA3640; acyl-CoA dehydrogenase: ebA5641, p2A380, p2A9; acyl-CoA dehydrogenase: fadE.
Step 26: Crotonoyl-CoA <=> (S)-3-Hydroxybutanoyl-CoA. (S)-3-Hydroxybutanoyl-CoA <=> Crotonoyl-CoA + H2O (R03026, EC 4.2.1.17). Catalysed by enoyl-CoA hydratase: c2A174, ech, paaF; 3-hydroxyacyl-CoA dehydrogenase / enoyl-CoA hydratase / 3-hydroxybutyryl-CoA epimerase: fadB.
Step 27: (S)-3-Hydroxybutanoyl-CoA <=> Acetoacetyl-CoA. (S)-3-Hydroxybutanoyl-CoA + NAD+ <=> Acetoacetyl-CoA + NADH + H+ (R01975, EC 1.1.1.35). Catalysed by 3-hydroxyacyl-CoA dehydrogenase / enoyl-CoA hydratase / 3-hydroxybutyryl-CoA epimerase: fadB; 3-hydroxyacyl-CoA dehydrogenase: ebA2315, ebA5620.
Step 28: Acetoacetyl-CoA <=> Acetyl-CoA. 2 Acetyl-CoA <=> CoA + Acetoacetyl-CoA (R00238, EC 2.3.1.16, 2.3.1.9). Catalysed by acetyl-CoA C-acetyltransferase: fadA, ebA3639, ebA5202, ebA5319, ebA5673, tioL; acetyl-CoA acyltransferase: ebA2314, ditO.

## Fatty acid biosynthesis, initiation (module M00082, complete in this genome)
Step 1: Acetyl-CoA => Malonyl-CoA. ATP + Acetyl-CoA + HCO3- <=> ADP + Orthophosphate + Malonyl-CoA (R00742, EC 6.4.1.2). Catalysed by acetyl-CoA carboxylase, biotin carboxylase subunit: accC (ebA1474), xccC (ebA316), xccC (ebA5774); acetyl-CoA carboxylase carboxyl transferase subunit alpha: accA (ebA4148); acetyl-CoA carboxylase carboxyl transferase subunit beta: accD (ebA4778); acetyl-CoA carboxylase biotin carboxyl carrier protein: accB (ebA1472), xccB (ebA5773), xccB (ebB9).
Step 2: Malonyl-CoA => Malonyl-[acyl-carrier protein]. Malonyl-CoA + Acyl-carrier protein <=> CoA + Malonyl-[acyl-carrier protein] (R01626, EC 2.3.1.39). Catalysed by [acyl-carrier-protein] S-malonyltransferase: fabD (ebA5456).
Step 3: From the substrate of step 1: Acetyl-CoA => Acetyl-[acyl-carrier protein]. Reaction R01624. No gene is listed for this step.
Step 4: Acetyl-[acyl-carrier protein] + Malonyl-[acyl-carrier protein] => Acetoacetyl-[acp]. Reaction R04355 (fabF1, fabF), as in step 1 of module M00083.
- Alternative to steps 3-4: Acetyl-CoA + Malonyl-[acyl-carrier protein] => Acetoacetyl-[acp]. Acetyl-CoA + Malonyl-[acyl-carrier protein] <=> Acetoacetyl-[acp] + CoA + CO2 (R10707, EC 2.3.1.180). Catalysed by 3-oxoacyl-[acyl-carrier-protein] synthase III: fabH (ebA5455).

## Further reactions
- Hexadecanoic acid => Palmitoyl-CoA. ATP + Hexadecanoic acid + CoA <=> AMP + Palmitoyl-CoA + Diphosphate (R01280, EC 6.2.1.3). Catalysed by long-chain-fatty-acid---CoA ligase: ebA4749, ebA6242.
- Hexadecanoyl-[acp] => 3-Oxostearoyl-[acp]. Hexadecanoyl-[acp] + Malonyl-[acyl-carrier protein] <=> 3-Oxostearoyl-[acp] + Acyl-carrier protein + CO2 (R07762, EC 2.3.1.179, 2.3.1.41). Catalysed by 3-oxoacyl-[acyl-carrier-protein] synthase I: fabF1; 3-oxoacyl-[acyl-carrier-protein] synthase II: fabF.
- 3-Oxostearoyl-[acp] => (3R)-3-Hydroxyoctadecanoyl-[acyl-carrier protein]. 3-Oxostearoyl-[acp] + NADPH + H+ <=> (3R)-3-Hydroxyoctadecanoyl-[acyl-carrier protein] + NADP+ (R07763, EC 1.1.1.100). Catalysed by 3-oxoacyl-[acyl-carrier protein] reductase: bzdZ, fabG, fabG1.
- (3R)-3-Hydroxyoctadecanoyl-[acyl-carrier protein] => (2E)-Octadecenoyl-[acp]. (3R)-3-Hydroxyoctadecanoyl-[acyl-carrier protein] <=> (2E)-Octadecenoyl-[acp] + H2O (R07764, EC 2.3.1.-, 4.2.1.-). Catalysed by 3-hydroxyacyl-[acyl-carrier-protein] dehydratase: fabZ.
- (2E)-Octadecenoyl-[acp] => Octadecanoyl-[acyl-carrier protein]. (2E)-Octadecenoyl-[acp] + NADH + H+ <=> Octadecanoyl-[acyl-carrier protein] + NAD+ (R07765, EC 1.3.1.9). Catalysed by enoyl-[acyl-carrier protein] reductase I: fabI.
- Links Stearoyl-CoA and Oleoyl-CoA. Stearoyl-CoA + 2 Ferrocytochrome b5 + Oxygen + 2 H+ <=> Oleoyl-CoA + 2 Ferricytochrome b5 + 2 H2O (R02222, EC 1.14.19.1). Catalysed by stearoyl-CoA desaturase (Delta-9 desaturase): ebA644.

## Modules complete in this genome
- beta-Oxidation, acyl-CoA synthesis (M00086)
- Fatty acid biosynthesis, initiation (M00082)
- Fatty acid biosynthesis, elongation (M00083)
- beta-Oxidation (M00087)
